# Xylene degradation - Rhodococcus aetherivorans PSBB011
KEGG pathway raet00622
Organism: Rhodococcus aetherivorans PSBB011
Genes are placed on KEGG's reference pathway by orthology. The organism may not use every step.
Only part of this genome's gene assignments is listed here.
Class: Metabolism > Xenobiotics biodegradation and metabolism

Reactions
- 4-Hydroxy-2-oxopentanoate => Pyruvate + Acetaldehyde. Acetaldehyde + Pyruvate <=> 4-Hydroxy-2-oxopentanoate (R00750, EC 4.1.3.39). Catalysed by 4-hydroxy 2-oxovalerate aldolase: dmpG (JQ505_08090), dmpG (JQ505_21360), dmpG (JQ505_22610), dmpG (JQ505_27445).
- Toluate => cis-1,2-Dihydroxy-4-methylcyclohexa-3,5-diene-1-carboxylate. Toluate + Oxygen + NADH + H+ <=> cis-1,2-Dihydroxy-4-methylcyclohexa-3,5-diene-1-carboxylate + NAD+ (R05290, EC 1.14.12.-). Catalysed by benzoate/toluate 1,2-dioxygenase subunit beta: benB (JQ505_05535).
- o-Toluate => 1,2-Dihydroxy-6-methylcyclohexa-3,5-dienecarboxylate. o-Toluate + Oxygen + NADH + H+ <=> 1,2-Dihydroxy-6-methylcyclohexa-3,5-dienecarboxylate + NAD+ (R05428, EC 1.14.12.-). Catalysed by benzoate/toluate 1,2-dioxygenase subunit beta: benB.
- m-Methylbenzoate => 1,6-Dihydroxy-5-methylcyclohexa-2,4-dienecarboxylate. m-Methylbenzoate + NADH + Oxygen + H+ <=> 1,6-Dihydroxy-5-methylcyclohexa-2,4-dienecarboxylate + NAD+ (R05665, EC 1.14.12.-). Catalysed by benzoate/toluate 1,2-dioxygenase subunit beta: benB.
- Toluate => cis-1,2-Dihydroxy-4-methylcyclohexa-3,5-diene-1-carboxylate. Toluate + Oxygen + NADPH + H+ <=> cis-1,2-Dihydroxy-4-methylcyclohexa-3,5-diene-1-carboxylate + NADP+ (R05291, EC 1.14.12.-). Catalysed by benzoate/toluate 1,2-dioxygenase subunit beta: benB.
